One subsystem of Lactobacillus salivarius strain CICC 23174 (Tjmoutinho/Lactobacillus), a genome-scale metabolic model of Ligilactobacillus salivarius: 17 reactions and 21 genes.
The model file names no subsystems; reactions are grouped by the subsystem or pathway that their identifiers have in BiGG, VMH, KEGG or MetaCyc, so a group may be only a fragment of its pathway.

- ATP + L-Aspartate <-> ADP + 4-Phospho-L-aspartate in the cytosol. ATP:L-aspartate 4-phosphotransferase (EC 2.7.2.4), encoded by 1624__SBML_DOT'SBML_DOT__peg_._1079.
- NADPH + H+ + 4-Phospho-L-aspartate -> NADP + Phosphate + L-Aspartate4-semialdehyde in the cytosol. L-Aspartate-4-semialdehyde:NADP+ oxidoreductase (phosphorylating) (EC 1.2.1.11), encoded by 1624__SBML_DOT'SBML_DOT__peg_._186 or 1624__SBML_DOT'SBML_DOT__peg_._186.
- NAD + L-Homoserine <-> NADH + H+ + L-Aspartate4-semialdehyde in the cytosol. L-Homoserine:NAD+ oxidoreductase (EC 1.1.1.3), encoded by 1624__SBML_DOT'SBML_DOT__peg_._645 or 1624__SBML_DOT'SBML_DOT__peg_._645.
- NADP + L-Homoserine <-> NADPH + H+ + L-Aspartate4-semialdehyde in the cytosol. L-Homoserine:NADP+ oxidoreductase (EC 1.1.1.3), encoded by 1624__SBML_DOT'SBML_DOT__peg_._645 or 1624__SBML_DOT'SBML_DOT__peg_._645.
- ATP + Glycerate <-> ADP + H+ + 3-Phosphoglycerate in the cytosol. ATP:(R)-glycerate 3-phosphotransferase (EC 2.7.1.31), encoded by 1624__SBML_DOT'SBML_DOT__peg_._474 or 1624__SBML_DOT'SBML_DOT__peg_._504.
- NAD + 3-Phosphoglycerate <-> NADH + H+ + 3-Phosphonooxypyruvate in the cytosol. 3-Phospho-D-glycerate:NAD+ 2-oxidoreductase (EC 1.1.1.95), encoded by 1624__SBML_DOT'SBML_DOT__peg_._1038 or 1624__SBML_DOT'SBML_DOT__peg_._328.
- 2-Oxoglutarate + phosphoserine <-> L-Glutamate + 3-Phosphonooxypyruvate in the cytosol. 3-Phosphoserine:2-oxoglutarate aminotransferase (EC 2.6.1.52), encoded by 1624__SBML_DOT'SBML_DOT__peg_._329.
- ATP + L-Homoserine <-> ADP + H+ + O-Phospho-L-homoserine in the cytosol. ATP:L-homoserine O-phosphotransferase (EC 2.7.1.39), encoded by 1624__SBML_DOT'SBML_DOT__peg_._646.
- H2O + O-Phospho-L-homoserine -> Phosphate + L-Threonine in the cytosol. O-phospho-L-homoserine phosphate-lyase (adding water;L-threonine-forming) (EC 4.2.3.1, 4.2.99.2), encoded by 1624__SBML_DOT'SBML_DOT__peg_._643.
- Glycine + L-Arginine <-> Ornithine + Glycocyamine in the cytosol. L-Arginine:glycine amidinotransferase (EC 2.1.4.1), encoded by 1624__SBML_DOT'SBML_DOT__peg_._1668 or 1624__SBML_DOT'SBML_DOT__peg_._1732.
- NADP + Choline <-> NADPH + H+ + Betaine aldehyde in the cytosol. rxn12191 (EC 1.1.1.-, 1.1.1.1), encoded by 1624__SBML_DOT'SBML_DOT__peg_._1682 or 1624__SBML_DOT'SBML_DOT__peg_._1757 or 1624__SBML_DOT'SBML_DOT__peg_._468.
- NAD + Choline <-> NADH + H+ + Betaine aldehyde in the cytosol. choline dehydrogenase (EC 1.1.1.1), encoded by 1624__SBML_DOT'SBML_DOT__peg_._1682 or 1624__SBML_DOT'SBML_DOT__peg_._1757 or 1624__SBML_DOT'SBML_DOT__peg_._468.
- H2O + Cystathionine -> NH3 + L-Cysteine + 2-Oxobutyrate in the cytosol. L-cystathionine cysteine-lyase (deaminating; 2-oxobutanoate-forming) (EC 4.4.1.1), encoded by 1624__SBML_DOT'SBML_DOT__peg_._412.
- L-Serine + H+ + H2S <-> H2O + L-Cysteine in the cytosol. L-serine hydro-lyase (adding hydrogen sulfide, L-cysteine-forming) (EC 4.2.1.22), encoded by 1624__SBML_DOT'SBML_DOT__peg_._413.
- L-Serine -> NH3 + Pyruvate in the cytosol. L-serine ammonia-lyase (EC 4.2.1.13, 4.3.1.17, 4.3.1.19), encoded by 1624__SBML_DOT'SBML_DOT__peg_._1716 and 1624__SBML_DOT'SBML_DOT__peg_._1717.
- H2O + Glycine + 5-10-Methylenetetrahydrofolate <-> L-Serine + Tetrahydrofolate in the cytosol. 5,10-Methylenetetrahydrofolate:glycine hydroxymethyltransferase (EC 2.1.2.1), encoded by 1624__SBML_DOT'SBML_DOT__peg_._1228.
- Tetrahydrofolate + S-Aminomethyldihydrolipoylprotein -> NH3 + 5-10-Methylenetetrahydrofolate + Dihydrolipolprotein in the cytosol. S-aminomethyldihydrolipoylprotein:(6S)-tetrahydrofolate aminomethyltransferase (ammonia-forming) (EC 2.1.2.10), encoded by 1624__SBML_DOT'SBML_DOT__peg_._1444.

Genes: 1624__SBML_DOT'SBML_DOT__peg_._1716, 1624__SBML_DOT'SBML_DOT__peg_._1717, 1624__SBML_DOT'SBML_DOT__peg_._1079, 1624__SBML_DOT'SBML_DOT__peg_._474, 1624__SBML_DOT'SBML_DOT__peg_._504, 1624__SBML_DOT'SBML_DOT__peg_._1228, 1624__SBML_DOT'SBML_DOT__peg_._645, 1624__SBML_DOT'SBML_DOT__peg_._186, 1624__SBML_DOT'SBML_DOT__peg_._646, 1624__SBML_DOT'SBML_DOT__peg_._1668, 1624__SBML_DOT'SBML_DOT__peg_._1732, 1624__SBML_DOT'SBML_DOT__peg_._1682, 1624__SBML_DOT'SBML_DOT__peg_._1757, 1624__SBML_DOT'SBML_DOT__peg_._468, 1624__SBML_DOT'SBML_DOT__peg_._643, 1624__SBML_DOT'SBML_DOT__peg_._413, 1624__SBML_DOT'SBML_DOT__peg_._1038, 1624__SBML_DOT'SBML_DOT__peg_._328, 1624__SBML_DOT'SBML_DOT__peg_._1444, 1624__SBML_DOT'SBML_DOT__peg_._412, 1624__SBML_DOT'SBML_DOT__peg_._329

Subsystem: Glycine, serine and threonine metabolism